Selenocompound metabolism in Orientia tsutsugamushi str. Boryong
Subsystem of 357244.4 (emmamglass/PATHGENN), a genome-scale metabolic model of Orientia tsutsugamushi str. Boryong. It holds 5 reactions and 10 genes.
The model file names no subsystems; reactions are grouped by the subsystem or pathway that their identifiers have in BiGG, VMH, KEGG or MetaCyc, so a group may be only a fragment of its pathway.
Gene identifiers with a prefix, such as ots:OTBS_1841, appear to be sequence matches in KEGG and can belong to other species.

reaction | equation | compartment | EC | gene rule | PMID
Hydrogen selenide:NADP+ oxidoreductase | 3 NADPH + Selenite + 4 H+ <-> 3 H2O + 3 NADP + Selenide | cytosol | 1.8.1.-, 1.8.1.9 | ots:OTBS_1841 or git:C6V83_10585 or ots:OTBS_0016 or hlc:CHINAEXTREME10590 | -
methaneselenol:NADP+ oxidoreductase | Methylselenic acid + 2 NADPH + 3 H+ <-> Methaneselenol + 2 H2O + 2 NADP | cytosol | 1.8.1.9 | ots:OTBS_1841 or git:C6V83_10585 or ots:OTBS_0016 or hlc:CHINAEXTREME10590 | -
Selenomethionine methanethiol-lyase (deaminating) | Selenomethionine + H2O <-> Methaneselenol + NH3 + 2-Oxobutyrate | cytosol | 4.4.1.1, 4.4.1.11 | cbi:CLJ_B0032 | -
ATP:selenate adenylyltransferase | Selenate + ATP <-> Adenylylselenate + PPi | cytosol | 2.7.7.4 | rter:IDM49_05390 or cad:Curi_c25190 or gfe:Gferi_06085 or tmo:TMO_0687 | -
5-methyltetrahydropteroyltri-L-glutamate:L-selenohomocysteine Se-methyltransferase | 5-Methyltetrahydropteroyltri-L-glutamate + Selenohomocysteine <-> Tetrahydropteroyltri-L-glutamate + Selenomethionine | cytosol | 2.1.1.13, 2.1.1.14 | daa:AKL17_2636 | -